Carbon fixation in photosynthetic organisms in Parabacteroides distasonis
Subsystem of 823.0 (lanl/friendlyNets), a genome-scale metabolic model of Parabacteroides distasonis. It holds 3 reactions and 4 genes.
The model file names no subsystems; reactions are grouped by the subsystem or pathway that their identifiers have in BiGG, VMH, KEGG or MetaCyc, so a group may be only a fragment of its pathway.

- Sedoheptulose 1,7-bisphosphate <=> D-Erythrose4-phosphate + Glycerone-phosphate in the cytosol. Sedoheptulose 1,7-bisphosphate D-glyceraldehyde-3-phosphate-lyase (EC 4.1.2.-, 4.1.2.13), encoded by QIX65475.1 or QIX67272.1 or QIX63866.1.
- D-fructose-6-phosphate + Glyceraldehyde3-phosphate <=> D-Xylulose5-phosphate + D-Erythrose4-phosphate in the cytosol. D-Fructose 6-phosphate:D-glyceraldehyde-3-phosphate glycolaldehyde transferase (EC 2.2.1.1), encoded by QIX66378.1.
- 6-O-phosphonato-beta-D-fructofuranose + Phosphate => H2O + Acetylphosphate + D-Erythrose4-phosphate in the cytosol. D-fructose-6-phosphate D-erythrose-4-phosphate-lyase (adding phosphate, acetyl-phosphate-forming) (EC 4.1.2.22), no gene assigned.

Genes: QIX65475.1, QIX67272.1, QIX63866.1, QIX66378.1